# Cardiolipin Biosynthesis CL(8:0/11:0/i-15:0/a-25:0) (SMP0304772)

Organism: Mus musculus
Category: Metabolite Pathway / Metabolic

## Reactions among these elements
1. Dihydroxyacetone phosphate + NADH => Glycerol 3-phosphate + NAD; enzyme: Glycerol-3-phosphate dehydrogenase [NAD(+)], cytoplasmic (Gpd1)
2. Octanoyl-CoA + Glycerol 3-phosphate => Coenzyme A + LysoPA(8:0/0:0); enzyme: Glycerol-3-phosphate acyltransferase (Gpam)

## Proteins
Glycerol-3-phosphate dehydrogenase [NAD(+)], cytoplasmic (Gpd1, P13707); Glycerol-3-phosphate dehydrogenase [NAD(+)], cytoplasmic (Gpd1, Q5DTS5); 1-Acyl-sn-glycerol-3-phosphate acyltransferase epsilon (Agpat5, Q9D1E8); 1-acyl-sn-glycerol-3-phosphate acyltransferase epsilon (Agpat5, Q8CGN6); Phosphatidate cytidylyltransferase 2 (Cds2, Q99L43); Phosphatidate cytidylyltransferase 2 (Cds2, Q6NSU1); CDP-diacylglycerol--glycerol-3-phosphate 3-phosphatidyltransferase, mitochondrial (Pgs1, Q8BHF7); CDP-diacylglycerol--glycerol-3-phosphate 3-phosphatidyltransferase, mitochondrial (Pgs1, Q8R4R7); Phosphatidylglycerophosphatase and protein-tyrosine phosphatase 1 (Ptpmt1, Q66GT5); Phosphatidylglycerophosphatase and protein-tyrosine phosphatase 1 (Ptpmt1, Q9D622); Glycerol-3-phosphate acyltransferase; Cardiolipin synthase

## Genes in the diagram
Gpam, Crls1

## Metabolites
CDP-DG(i-15:0/a-25:0); Coenzyme A; Cytidine monophosphate; Cytidine triphosphate; Dihydroxyacetone phosphate; Glycerol 3-phosphate; Hydrogen Ion; LysoPA(8:0/0:0); NAD; NADH; Octanoyl-CoA; PG(16:0/16:0); Phosphate; Pyrophosphate; Undecanoyl-CoA; Water

## Description
Cardiolipin (CL) is an important component of the inner mitochondrial membrane where it constitutes about 20% of the total lipid composition. It is essential for the optimal function of numerous enzymes that are involved in mitochondrial energy metabolism (Wikipedia). Cardiolipin biosynthesis occurs mainly in the mitochondria, but there also exists an alternative synthesis route for CDP-diacylglycerol that takes place in the endoplasmic reticulum. This second route may supplement this pathway. All membrane-localized enzymes are coloured dark green in the image. First, dihydroxyacetone phosphate (or glycerone phosphate) from glycolysis is used by the cytosolic enzyme glycerol-3-phosphate dehydrogenase [NAD(+)] to synthesize sn-glycerol 3-phosphate. Second, the mitochondrial outer membrane enzyme glycerol-3-phosphate acyltransferase esterifies an acyl-group to the sn-1 position of sn-glycerol 3-phosphate to form 1-acyl-sn-glycerol 3-phosphate (lysophosphatidic acid or LPA). Third, the enzyme 1-acyl-sn-glycerol-3-phosphate acyltransferase converts LPA into phosphatidic acid (PA or 1,2-diacyl-sn-glycerol 3-phosphate) by esterifying an acyl-group to the sn-2 position of the glycerol backbone. PA is then transferred to the inner mitochondrial membrane to continue cardiolipin synthesis. Fourth, magnesium-dependent phosphatidate cytidylyltransferase catalyzes the conversion of PA into CDP-diacylglycerol. Fifth, CDP-diacylglycerol--glycerol-3-phosphate 3-phosphatidyltransferase synthesizes phosphatidylglycerophosphate (PGP). Sixth, phosphatidylglycerophosphatase and protein-tyrosine phosphatase dephosphorylates PGP to form phosphatidylglycerol (PG). Last, cardiolipin synthase catalyzes the synthesis of cardiolipin by transferring a phosphatidyl group from a second CDP-diacylglycerol to PG. It requires a divalent metal cation cofactor.

## References
PMID 3027100, PMID 3755721, PMID 3015943, PMID 1721057, PMID 16682971, PMID 16141072